Mycoplasmatales_NWS_MAG_00008_testmultiplegenomes (TheMEMOLab/SalmonMicrobialGenomeAtlas_SMGA): Vitamin B12 metabolism
Organism: an organism or community that the file does not name
8 reactions.

1. Cobinamide adenyltransferase (CBIAT), EC 2.5.1.17
   ATP + Cobinamide + H+ <-> Adenosyl cobinamide + triphosphate(5-)  (cytosol)

2. Adenosyl cobinamide kinase (ADOCBIK), EC 2.7.1.156
   Adenosyl cobinamide + ATP -> Adenosyl cobinamide phosphate + ADP + H+  (cytosol)

3. Adenosyl cobinamide phosphate guanyltransferase (ACBIPGT), EC 2.7.7.62
   Adenosyl cobinamide phosphate + GTP + H+ -> Adenosine-GDP-cobinamide + Diphosphate  (cytosol)

4. Adenosylcobalamin 5-phosphate synthase (ADOCBLS), EC 2.7.8.26
   Adenosine-GDP-cobinamide + N1-(alpha-D-ribosyl)-5,6-dimethylbenzimidazole -> Adenosylcobalamin + GMP + H+  (cytosol)

5. alpha-ribazole 5-phosphate phosphatase (RZ5PP), EC 3.1.3.73
   N1-(5-Phospho-alpha-D-ribosyl)-5,6-dimethylbenzimidazole + H2O -> phosphate + N1-(alpha-D-ribosyl)-5,6-dimethylbenzimidazole  (cytosol)

6. uroporphyrinogen methyltransferase (UPP3MT), EC 2.1.1.107
   2 S-Adenosyl-L-methionine + Uroporphyrinogen III -> 2 S-Adenosyl-L-homocysteine + dihydrosirohydrochlorin + H+  (cytosol)

7. sirohydrochlorin dehydrogenase (NAD) (SHCHD2), EC 1.3.1.76
   dihydrosirohydrochlorin + NAD+ -> H+ + NADH + sirohydrochlorin  (cytosol)

8. sirohydrochlorin ferrochelatase (SHCHF), EC 4.99.1.4
   Fe2+ + sirohydrochlorin -> 3 H+ + Siroheme  (cytosol)